Carbon fixation in photosynthetic organisms in Lactobacillus casei (strain BD-II)
Subsystem of Path2Models BMID000000142475, a genome-scale metabolic model of Lactobacillus casei (strain BD-II). It holds 14 reactions and 20 genes.
The model assigns no subsystems; reactions are grouped by the KEGG pathway of their KEGG reaction, so a group may be only a fragment of its pathway. Arrows are two-way because the pipeline did not curate directions.

1. D-fructose-1,6-bisphosphate D-glyceraldehyde-3-phosphate-lyase (glycerone-phosphate-forming) (MNXR2184_i), EC 4.1.2.13
   D-fructofuranose 1,6-bisphosphate(4-) ⇌ D-glyceraldehyde 3-phosphate + glycerone phosphate  (intracellular)
   Genes: LCBD_0351 or LCBD_0396 or LCBD_0409 or LCBD_0433 or LCBD_0499
   KEGG R01068, R01070

2. D-glyceraldehyde-3-phosphate:NAD+ oxidoreductase (phosphorylating) (MNXR2549_i), EC 1.2.1.12, 1.2.1.13, 1.2.1.59
   H(+) + NADH(2-) + 3-phosphonato-D-glyceroyl phosphate(4-) ⇌ D-glyceraldehyde 3-phosphate + NAD(+) + phosphate  (intracellular)
   Genes: LCBD_1110
   KEGG R01061

3. D-glyceraldehyde-3-phosphate aldose-ketose-isomerase (MNXR5115_i), EC 5.3.1.1
   glycerone phosphate ⇌ D-glyceraldehyde 3-phosphate  (intracellular)
   Genes: LCBD_1112
   KEGG R01015

4. D-glyceraldehyde-3-phosphate:NADP+ oxidoreductase (phosphorylating) (MNXR2550_i), EC 1.2.1.13, 1.2.1.59
   H(+) + 3-phosphonato-D-glyceroyl phosphate(4-) + NADPH ⇌ NADP(+) + D-glyceraldehyde 3-phosphate + phosphate  (intracellular)
   Genes: LCBD_1110
   KEGG R01063

5. (S)-malate:NAD+ oxidoreductase (decarboxylating) (MNXR3470_i), EC 1.1.1.38, 1.1.1.39, 1.1.1.40, 4.1.1.3
   NAD(+) + (S)-malate ⇌ NADH(2-) + CO(2) + pyruvate  (intracellular)
   Genes: LCBD_0816 or LCBD_3088
   KEGG R00214

6. ATP:oxaloacetate carboxy-lyase (transphosphorylating;phosphoenolpyruvate-forming) (MNXR4383_i), EC 4.1.1.49
   CO(2) + ADP + phosphoenolpyruvate ⇌ ATP + oxaloacetate  (intracellular)
   Genes: LCBD_2017
   KEGG R00341

7. phosphate:oxaloacetate carboxy-lyase (adding phosphate;phosphoenolpyruvate-forming) (MNXR4381_i), EC 4.1.1.31
   H(+) + oxaloacetate + phosphate ⇌ CO(2) + H2O + phosphoenolpyruvate  (intracellular)
   Genes: LCBD_2017
   KEGG R00345

8. ATP:pyruvate,phosphate phosphotransferase (MNXR4389_i), EC 2.7.9.1
   pyruvate + ATP + phosphate ⇌ H(+) + diphosphate(3-) + AMP + phosphoenolpyruvate  (intracellular)
   Genes: LCBD_2520
   KEGG R00206

9. L-Alanine:2-oxoglutarate aminotransferase (MNXR32635_i), EC 2.6.1.2
   pyruvate + L-glutamate ⇌ 2-oxoglutarate + L-alanine zwitterion  (intracellular)
   Genes: LCBD_2347
   KEGG R00258

10. Sedoheptulose 1,7-bisphosphate D-glyceraldehyde-3-phosphate-lyase (MNXR2186_i), EC 4.1.2.-, 4.1.2.13
   D-erythrose 4-phosphate(2-) + glycerone phosphate ⇌ sedoheptulose 1,7-bisphosphate(4-)  (intracellular)
   Genes: LCBD_0351 or LCBD_0396 or LCBD_0409 or LCBD_0433 or LCBD_0499
   KEGG R01829

11. D-Fructose-1,6-bisphosphate 1-phosphohydrolase (MNXR39683_i), EC 3.1.3.11
   H2O + D-fructofuranose 1,6-bisphosphate(4-) ⇌ beta-D-fructofuranose 6-phosphate(2-) + phosphate  (intracellular)
   Genes: LCBD_2186 or LCBD_1563
   KEGG R00762, R04780

12. ATP:3-phospho-D-glycerate 1-phosphotransferase (MNXR4189_i), EC 2.7.2.3
   3-phosphonato-D-glyceroyl phosphate(4-) + ADP ⇌ 3-phospho-D-glycerate + ATP  (intracellular)
   Genes: LCBD_1111
   KEGG R01512

13. D-Ribulose-5-phosphate 3-epimerase (MNXR4653_i), EC 5.1.3.1
   D-xylulose 5-phosphate(2-) ⇌ D-ribulose 5-phosphate(2-)  (intracellular)
   Genes: LCBD_1821 or LCBD_2948
   KEGG R01529

14. D-ribose-5-phosphate aldose-ketose-isomerase (MNXR55894_i), EC 5.3.1.20, 5.3.1.6
   D-ribulose 5-phosphate(2-) ⇌ D-ribose 5-phosphate  (intracellular)
   Genes: LCBD_2495 or LCBD_2892 or LCBD_2945
   KEGG R01056

Genes: LCBD_0351, LCBD_0396, LCBD_0409, LCBD_0433, LCBD_0499, LCBD_1110, LCBD_1112, LCBD_2186, LCBD_1563, LCBD_1111, LCBD_2017, LCBD_2495, LCBD_2892, LCBD_2945, LCBD_1821, LCBD_2948, LCBD_2520, LCBD_0816, LCBD_3088, LCBD_2347